MGYG000308428.gff (ParkinsonLab/ChickenGIT_modeling): indole-3-acetate biosynthesis IV (bacteria)
Organism: an organism or community that the file does not name
8 reactions and 1 gene.

- H2O + Acetamide => Acetate + NH3 in the cytosol. Acetamide amidohydrolase (EC 3.5.1.4), encoded by MGYG000308428_60_635_2044.
- H2O + H+ + 2-Phenylacetamide => NH3 + PACT in the cytosol. 2-phenylacetamide amidohydrolase (EC 3.5.1.4), encoded by MGYG000308428_60_635_2044.
- H2O + Indole-3-acetamide => NH3 + Indoleacetate in the cytosol. Indole-3-acetamide amidohydrolase (EC 3.5.1.4), encoded by MGYG000308428_60_635_2044.
- H2O + 4-Guanidinobutanamide => NH3 + 4-Guanidinobutanoate in the cytosol. 4-Guanidinobutanamide amidohydrolase (EC 3.5.1.4), encoded by MGYG000308428_60_635_2044.
- H2O + Acrylamide => NH3 + Acrylate in the cytosol. AMID5 (EC 3.5.1.4), encoded by MGYG000308428_60_635_2044.
- H2O + Benzamide => NH3 + Benzoate in the cytosol. Acylamide aminohydrolase (EC 3.5.1.4), encoded by MGYG000308428_60_635_2044.
- H2O + Monocarboxylic acid amide => NH3 + Carboxylic acid in the cytosol. Monocarboxylic acid amide amidohydrolase (EC 3.5.1.4), encoded by MGYG000308428_60_635_2044.
- H2O + Nicotinamide => NH3 + Niacin in the cytosol. Nicotinamidase (EC 3.5.1.4), encoded by MGYG000308428_60_635_2044.